Arachidonic acid metabolism in Listeria monocytogenes serotype 4b (strain F2365)
Subsystem of Path2Models BMID000000140507, a genome-scale metabolic model of Listeria monocytogenes serotype 4b (strain F2365). It holds 2 reactions and 1 gene.
The model assigns no subsystems; reactions are grouped by the KEGG pathway of their KEGG reaction, so a group may be only a fragment of its pathway. Arrows are two-way because the pipeline did not curate directions.

1. Glutathione: 15-HPETE oxidoreductase (MNXR17089_i), EC 1.11.1.9
   15(S)-HPETE(1-) + 2 glutathione <=> glutathione disulfide(2-) + H2O + 15(S)-HETE(1-)  (intracellular)
   Genes: LMOf2365_1004

2. Glutathione: 5-HPETE oxidoreductase (MNXR60350_i), EC 1.11.1.9
   2 glutathione + 5(S)-HPTE <=> glutathione disulfide(2-) + H2O + 5-hydroxy-6E,8Z,11Z,14Z-icosatetraenoate  (intracellular)
   Genes: LMOf2365_1004